One subsystem of iPAE1146 (gregmedlock/psy_recon), a genome-scale metabolic model of Pseudomonas aeruginosa PAO1: 10 reactions and 3 genes.

- Glycerol-3-phosphate + CDP-pa160161 -> H+ + CMP + pgp160161 in the cytoplasm. Phosphatidylglycerol synthase (n-C16:0 16:1) (EC 2.7.8.5), encoded by (PA2541) or (pgsA [PA2584]).
- H2O + pgp160161 -> Phosphate + pg160161 in the cytoplasm. phosphatidylglycerol phosphate phosphatase (n-C16:0 16:1) (EC 3.1.3.27), encoded by pgpA [PA4050].
- S-Adenosyl-L-methionine + pg160161 -> H+ + pg170cyc in the cytoplasm. S-Adenosylmethionine decarboxylase proenzyme (PG170cyc) (EC 4.1.1.50), no gene assigned.
- Glycerol-3-phosphate + CDP-pa180181 -> H+ + CMP + pgp180181 in the cytoplasm. Phosphatidylglycerol synthase (n-C18:0 18:1) (EC 2.7.8.5), encoded by (PA2541) or (pgsA [PA2584]).
- H2O + pgp180181 -> Phosphate + pg180181 in the cytoplasm. phosphatidylglycerol phosphate phosphatase (n-C18:0 18:1) (EC 3.1.3.27), encoded by pgpA [PA4050].
- S-Adenosyl-L-methionine + pg180181 -> H+ + pg190cyc in the cytoplasm. S-Adenosylmethionine decarboxylase proenzyme (PG190cyc) (EC 4.1.1.50), no gene assigned.
- S-Adenosyl-L-methionine + 2 clpn180181 -> 2 H+ + clpn190cyc in the cytoplasm. Cyclopropanation Cardiolipin(n-C19:0cyc) (EC 4.1.1.50), no gene assigned.
- S-Adenosyl-L-methionine + 2 clpn160161 -> 2 H+ + clpn170cyc in the cytoplasm. S-adenosylmethionine decarboxylase proenzyme (EC 4.1.1.50), no gene assigned.
- S-Adenosyl-L-methionine + pe160161 -> H+ + pe170cyc in the cytoplasm. S-Adenosylmethionine decarboxylase proenzyme (PE170cyc) (EC 4.1.1.50), no gene assigned.
- S-Adenosyl-L-methionine + pe180181 -> H+ + pe190cyc in the cytoplasm. S-Adenosylmethionine decarboxylase proenzyme (PE190cyc) (EC 4.1.1.50), no gene assigned.

Genes: PA2541, pgsA, pgpA

Subsystem: Glycerolipid synthesis